KBase model GCF_000025085.1, a genome-scale metabolic model of Staphylococcus lugdunensis HKU09-01: subsystems with one or two reactions
The model file names no subsystems; reactions are grouped by the subsystem or pathway that their identifiers have in BiGG, VMH, KEGG or MetaCyc, so a group may be only a fragment of its pathway.

Starch and sucrose metabolism
- H2O + Maltose -> 2 D-Glucose in the cytosol. maltose glucohydrolase (EC 3.2.1.20), encoded by SLGD_RS06850.
- H2O + Trehalose 6-phosphate <-> D-Glucose + D-glucose-6-phosphate in the cytosol. alpha,alpha-Trehalose-6-phosphate phosphoglucohydrolase (EC 3.2.1.122, 3.2.1.93), encoded by SLGD_RS11940.

S-adenosyl-L-methionine cycle I
- S-Ribosylhomocysteine -> Homocysteine + 4-5-dihydroxy-2-3-pentanedione in the cytosol. S-ribosylhomocysteine lyase (EC 4.4.1.21), encoded by SLGD_RS04320.

glycerol-3-phosphate to cytochrome bo oxidase electron transfer
- Glycerol-3-phosphate + Ubiquinone-8 -> Glycerone-phosphate + Ubiquinol-8 in the cytosol. sn-glycerol 3-phosphate:ubiquinone-8 oxidoreductase (EC 1.1.5.3, 1.1.99.5), encoded by SLGD_RS07770.
- Glycerol-3-phosphate + 2-Demethylmenaquinone 8 -> Glycerone-phosphate + 2-Demethylmenaquinol 8 in the cytosol. anaerobic glycerol-3-phosphate dehydrogenase (EC 1.1.5.3, 1.1.99.5), encoded by SLGD_RS07770.

(aminomethyl)phosphonate degradation
- H2O + PPi -> 2 Phosphate + H+ in the cytosol. diphosphate phosphohydrolase (EC 3.6.1.1), encoded by SLGD_RS04900.

Methionine Metabolism
- L-Serine + Homocysteine <-> H2O + Cystathionine in the cytosol. L-Serine hydro-lyase (adding homocysteine) (EC 4.2.1.22), encoded by SLGD_RS12030.

Cysteine Metabolism
- H2S2O3 + O-Acetyl-L-serine + trdrd -> Acetate + H+ + Sulfite + L-Cysteine + trdox in the cytosol. O3-acetyl-L-serine:thiosulfate 2-amino-2-carboxyethyltransferase (reducing, L-cysteine-forming) (EC 2.5.1.47, 2.5.1.49), encoded by SLGD_RS11715.

Taurine and hypotaurine metabolism
- ATP + Acetate <-> ADP + Acetylphosphate in the cytosol. ATP:acetate phosphotransferase (EC 2.7.2.1, 2.7.2.15), encoded by SLGD_RS05940.
- Phosphate + Acetyl-CoA <-> CoA + Acetylphosphate in the cytosol. acetyl-CoA:phosphate acetyltransferase (EC 2.3.1.8), encoded by SLGD_RS11245.

Polycyclic aromatic hydrocarbon degradation
- NADH + O2 + 2 H+ + 1-Hydroxy-2-naphthoate -> H2O + NAD + CO2 + 1,2-Naphthalenediol in the cytosol. 1-hydroxy-2-naphthoate,NADH:oxygen oxidoreductase (2-hydroxylating, decarboxylating) (EC 1.14.13.1, 1.14.13.135), encoded by SLGD_RS00690.

spermine and spermidine degradation I
- Acetyl-CoA + Spermidine -> CoA + H+ + N1-Acetylspermidine in the cytosol. Spermidine acetyltransferase (EC 2.3.1.57), encoded by SLGD_RS11880.

Transport, Vacuolar
- H2O [cytosol] -> H2O [extracellular space]. H2Ot5, no gene assigned.
- L-Glutamate [extracellular space] + H+ [extracellular space] <-> L-Glutamate [cytosol] + H+ [cytosol]. GLUt2, encoded by SLGD_RS02945.

Inositol phosphate metabolism
- H2O + Inositol 1-phosphate -> Phosphate + L-Inositol in the cytosol. 1D-myo-Inositol 1-phosphate phosphohydrolase (EC 3.1.3.25), encoded by SLGD_RS08650.
- H2O + Inositol 4-phosphate -> Phosphate + L-Inositol in the cytosol. 1D-myo-Inositol 4-phosphate phosphohydrolase (EC 3.1.3.25), encoded by SLGD_RS08650.

Purine and Pyrimidine Biosynthesis
- S-Dihydroorotate + Menaquinone 8 -> Orotate + Menaquinol 8 in the cytosol. dihydroorotic acid (menaquinone-8) (EC 1.3.3.1), encoded by SLGD_RS01960.

poly(ribitol phosphate) wall teichoic acid biosynthesis I (B. subtilis)
- UDP-N-acetyl-D-mannosamine + Undecaprenyl diphospho N-acetyl-glucosamine <-> UDP + N-Acetyl-beta-D-mannosaminyl-1,4-N-acetyl-D- glucosaminyldiphosphoundecaprenol in the cytosol. UDP-N-acetyl-D-mannosamine:N-acetyl-beta-D-glucosaminyldiphosphoundecaprenol beta-1,4-N-acetylmannosaminyltransferase (EC 2.4.1.187), encoded by SLGD_RS10750.

glycerol degradation I
- Glycerol [cytosol] <-> Glycerol [extracellular space]. glycerol transport in/out via diffusion reversible, encoded by SLGD_RS07780.

Teichoic acid biosynthesis
- Isopentenyldiphosphate + all-trans-Hexaprenyl diphosphate -> PPi + H+ + all-trans-Heptaprenyl diphosphate in the cytosol. trans-hexaprenyltranstransferase (EC 2.5.1.-, 2.5.1.30), encoded by SLGD_RS07005 and SLGD_RS06995.

superpathway of phospholipid biosynthesis I (bacteria)
- Glycerol-3-phosphate + strcoa -> CoA + 1-octadecanoyl-sn-glycerol 3-phosphate in the cytosol. acyl-CoA:sn-glycerol-3-phosphate 1-O-acyltransferase (EC 2.3.1.15), encoded by SLGD_RS07545 and SLGD_RS08200.

Carbon fixation in photosynthetic organisms
- Sedoheptulose 1,7-bisphosphate <-> Glycerone-phosphate + D-Erythrose4-phosphate in the cytosol. Sedoheptulose 1,7-bisphosphate D-glyceraldehyde-3-phosphate-lyase (EC 4.1.2.-, 4.1.2.13), encoded by SLGD_RS04365 or SLGD_RS01875.
- D-fructose-6-phosphate + Glyceraldehyde3-phosphate <-> D-Xylulose5-phosphate + D-Erythrose4-phosphate in the cytosol. D-Fructose 6-phosphate:D-glyceraldehyde-3-phosphate glycolaldehyde transferase (EC 2.2.1.1), encoded by SLGD_RS07595.

Peptidoglycan Metabolism
- ATP + NH3 + Undecaprenyl-diphospho-N-acetylmuramoyl-(N-acetylglucosamine)-L-alanyl-D-glutamyl-L-lysyl-D-alanyl-D-alanine -> ADP + Phosphate + H+ + Undecaprenyl-diphospho-N-acetylmuramoyl-(N-acetylglucosamine)-L-alanyl-D-glutaminyl-L-lysyl-D-alanyl-D-alanine in the cytosol. Undecaprenyl-diphospho-N-acetylmuramoyl-(N-acetylglucosamine)- (EC 6.3.1.2), encoded by SLGD_RS07730.

Aminobenzoate degradation
- H2O + Benzamide -> NH3 + Benzoate in the cytosol. Acylamide aminohydrolase (EC 3.5.1.4), encoded by SLGD_RS04800.
- H2O + 4-Nitrophenyl phosphate -> Phosphate + PNP in the cytosol. 4-Nitrophenyl phosphate phosphohydrolase (EC 3.1.3.1, 3.1.3.2, 3.1.3.41), encoded by SLGD_RS01640.

Synthesis and degradation of ketone bodies
- H2O + Acetyl-CoA + Acetoacetyl-CoA -> CoA + H+ + HMG-CoA in the cytosol. acetyl-CoA:acetoacetyl-CoA C-acetyltransferase (thioester-hydrolysing, carboxymethyl-forming) (EC 2.3.3.10, 4.1.3.5), encoded by SLGD_RS02160.

Transport, Outer Membrane Porin
- fe3 [extracellular space] -> fe3 [cytosol]. FE3t4, encoded by SLGD_RS03225 and SLGD_RS03220.
- K+ [extracellular space] <-> K+ [cytosol]. Potassium uptake (EC 1.A.1.-.-), encoded by SLGD_RS12240.

Transport, periplasmatic
- H+ [extracellular space] + Uridine [extracellular space] <-> H+ [cytosol] + Uridine [cytosol]. Uridine permease, encoded by SLGD_RS11595.

Lipoic acid metabolism
- ATP + Lipoate <-> PPi + Lipoyl-AMP in the cytosol. ATP:lipoate adenylyltransferase (EC 2.7.7.63), encoded by SLGD_RS09025 and SLGD_RS01245.

superoxide radicals degradation
- 2 H+ + 2 O2- -> O2 + H2O2 in the cytosol. Superoxide:superoxide oxidoreductase (EC 1.15.1.1), encoded by SLGD_RS06625.

Ascorbate and aldarate metabolism
- H2O + L-Ascorbate 6-phosphate -> 3-keto-L-gulonate-6-phosphate in the cytosol. L-ascorbate 6-phosphate lactonase (EC 3.1.1.-), encoded by SLGD_RS07475.

superpathway of chorismate metabolism
- H2O + GTP -> Formate + H+ + 7,8-Dihydroneopterin 3'-triphosphate in the cytosol. GTP 7,8-8,9-dihydrolase (EC 3.5.4.16), encoded by SLGD_RS11345.
- 1-4-Dihydroxy-2-naphthoate + Farnesylfarnesylgeraniol -> CO2 + PPi + 2-Demethylmenaquinol 8 in the cytosol. 1,4-dihydroxy-2-naphthoate octaprenyltransferase (EC 2.5.1.74), no gene assigned.

TCA cycle VII (acetate-producers)
- L-Malate + Ubiquinone-8 -> Oxaloacetate + Ubiquinol-8 in the cytosol. FAD-dependent malate dehydrogenase (EC 1.1.5.4, 1.1.99.16), encoded by SLGD_RS03270 and SLGD_RS01835.

Alternate Carbon Metabolism
- Acetyl-CoA + Maltose -> CoA + Acetyl-maltose in the cytosol. Acetyl-CoA:maltose O-acetyltransferase (EC 2.3.1.79), encoded by SLGD_RS02090.
- H2O + Arbutin-6P <-> D-glucose-6-phosphate + Quinol in the cytosol. Arbutin 6-phosphate glucohydrolase (EC 3.2.1.86), encoded by SLGD_RS01850.

Streptomycin biosynthesis
- H2O + Inositol 3-phosphate -> Phosphate + L-Inositol in the cytosol. 1D-myo-Inositol 3-phosphate phosphohydrolase (EC 3.1.3.25), encoded by SLGD_RS08650.
- ATP + D-Glucose <-> ADP + H+ + D-glucose-6-phosphate in the cytosol. ATP:D-glucose 6-phosphotransferase (EC 2.7.1.1, 2.7.1.2), encoded by SLGD_RS06655.

Dioxin degradation
- NADH + O2 + 2 H+ + SALC -> H2O + NAD + CO2 + Catechol in the cytosol. salicylate,NADH:oxygen oxidoreductase (1-hydroxylating, decarboxylating) (EC 1.14.13.1), encoded by SLGD_RS00690.

Oxidoreduction of electron transfer metabolites
- NADH [cytosol] + 4.5 H+ [cytosol] + Ubiquinone-8 [cytosol] <-> NAD [cytosol] + 3.5 H+ [extracellular space] + Ubiquinol-8 [cytosol]. NADH dehydrogenase (ubiquinone-8 & 3.5 protons) (EC 1.6.5.3), encoded by SLGD_RS05060.

rubber biosynthesis
- Isopentenyldiphosphate + Farnesyldiphosphate -> PPi + H+ + trans,trans,cis-Geranylgeranyl diphosphate in the cytosol. Farnesyl diphosphate:Isopentenyl diphosphate farnesyl cistransferase (EC 2.5.1.-), encoded by SLGD_RS07980.

glycerol degradation V
- Phosphoenolpyruvate + Glycerone <-> Pyruvate + Glycerone-phosphate in the cytosol. Phosphoenolpyruvate:glycerone phosphotransferase (EC 2.7.1.121), encoded by SLGD_RS10660 or SLGD_RS10660.

Glutathione metabolism
- H2O + Cys-Gly <-> Glycine + L-Cysteine in the cytosol. L-cysteinylglycine dipeptidase (EC 3.4.11.1, 3.4.11.2, 3.4.11.23), encoded by SLGD_RS05070 or SLGD_RS09395 or SLGD_RS06745.
- L-Glutamate + Cys-Gly -> H2O + GSH in the cytosol. glutathione gamma-glutamylaminopeptidase (EC 2.3.2.2, 3.4.19.13), no gene assigned.

heterolactic fermentation
- NAD + 6-Phospho-D-gluconate <-> NADH + CO2 + D-Ribulose5-phosphate in the cytosol. rxn11040 (EC 1.1.1.343, 1.1.1.44), encoded by SLGD_RS06840.

ATP biosynthesis
- ADP [cytosol] + Phosphate [cytosol] + 4 H+ [extracellular space] <-> H2O [cytosol] + ATP [cytosol] + 3 H+ [cytosol]. F(1)-ATPase (EC 3.6.3.14, 7.1.2.2), encoded by SLGD_RS04470 and SLGD_RS04465 and SLGD_RS04455 and SLGD_RS04435 and SLGD_RS04460 and SLGD_RS04475.

Carbohydrates and related molecules
- H2O + Salicin-6P -> D-glucose-6-phosphate + Saligenin in the cytosol. 6-phospho-beta-glucosidase, encoded by SLGD_RS01850.

adenosylcobalamin biosynthesis II (aerobic)
- S-Adenosyl-L-methionine + UroporphyrinogenIII <-> S-Adenosyl-homocysteine + H+ + Precorrin 1 in the cytosol. S-adenosyl-L-methionine:uroporphyrinogen-III C-methyltransferase (EC 2.1.1.107), encoded by SLGD_RS02890 and SLGD_RS01730.
- S-Adenosyl-L-methionine + Precorrin 1 <-> S-Adenosyl-homocysteine + Precorrin 2 in the cytosol. S-adenosyl-L-methionine:precorrin-1 C-methyltransferase (EC 2.1.1.107), encoded by SLGD_RS01730 and SLGD_RS02890.

Tyrosine metabolism
- 2,4-Dihydroxyhept-2-enedioate -> H2O + 2-Oxohept-3-enedioate in the cytosol. rxn02883 (EC 4.2.1.-), encoded by SLGD_RS12145.

superpathway of methylglyoxal degradation
- D-Lactate + Ubiquinone-8 -> Pyruvate + Ubiquinol-8 in the cytosol. D-lactate dehydrogenase (EC 1.1.-.-, 1.1.2.4, 1.1.5.-), encoded by SLGD_RS02305 and SLGD_RS02070.

aerobic respiration I (cytochrome c)
- NADH + H+ + Ubiquinone-8 -> NAD + Ubiquinol-8 in the cytosol. dihydronicotinamide adenine dinucleotide-coenzyme Q reductase (EC 1.6.5.2, 1.6.5.3, 1.6.5.9), encoded by (SLGD_RS09400 and SLGD_RS09480) or SLGD_RS12070.
- Succinate + Ubiquinone-8 <-> Fumarate + Ubiquinol-8 in the cytosol. fumarate reductase complex (i.e. FRD, involved in anaerobic respiration, repressed in aerobic respiration) (EC 1.3.5.1, 1.3.99.1), encoded by SLGD_RS08485 or SLGD_RS08490 or (SLGD_RS08485 and SLGD_RS08480).

acetoin degradation
- NAD + CoA + ACTN <-> NADH + Acetyl-CoA + H+ + Acetaldehyde in the cytosol. acetyl-CoA:acetoin O-acetyltransferase (EC 2.3.1.190), encoded by SLGD_RS01125 and SLGD_RS02485 and SLGD_RS01135 and SLGD_RS01130 and SLGD_RS01120.

ophiobolin F biosynthesis
- Isopentenyldiphosphate + Geranylgeranyl diphosphate -> PPi + H+ + pendp in the cytosol. geranylgeranyl-diphosphate:isopentenyl-diphosphate transtransferase (EC 2.5.1.81), encoded by SLGD_RS07005 or SLGD_RS06995.

enterobacterial common antigen biosynthesis
- UDP-N-acetylglucosamine + Undecaprenylphosphate <-> UMP + Undecaprenyl diphospho N-acetyl-glucosamine in the cytosol. UDP-N-acetyl-D-glucosamine:undecaprenyl-phosphate N-acetyl-D-glucosamine phosphotransferase (EC 2.7.8.33), encoded by SLGD_RS10210.

Quinone Biosynthesis
- Isopentenyldiphosphate + pendp -> PPi + H+ + all-trans-Hexaprenyl diphosphate in the cytosol. PPTT (EC 2.5.1.-, 2.5.1.33), encoded by SLGD_RS07005 or SLGD_RS06995.

pyruvate to cytochrome bo oxidase electron transfer
- H2O + Pyruvate + Ubiquinone-8 -> CO2 + Acetate + Ubiquinol-8 in the cytosol. pyruvic (cytochrome b1) dehydrogenase (EC 1.2.2.2, 1.2.5.1), encoded by SLGD_RS02200 or SLGD_RS02200.

long-chain fatty acid activation
- ATP + CoA + ocdca -> PPi + AMP + H+ + strcoa in the cytosol. acyl-coenzyme A ligase (EC 6.2.1.3), encoded by SLGD_RS08155 and SLGD_RS00175.
- ATP + CoA + Myristic acid -> PPi + AMP + H+ + Myristoyl-CoA in the cytosol. acyl-coenzyme A ligase (EC 6.2.1.3), encoded by SLGD_RS08155 and SLGD_RS00175.

Methionine and cysteine metabolism
- Succinate + H+ + Cystathionine <-> L-Cysteine + O-Succinyl-L-homoserine in the cytosol. O-Succinyl-L-homoserine succinate-lyase (adding cysteine) (EC 2.5.1.48), encoded by SLGD_RS12250.

Valine, leucine, and isoleucine metabolism
- NAD + 3-Hydroxyisobutyrate <-> NADH + H+ + 3-Oxo-2-methylpropanoate in the cytosol. 3-Hydroxy-2-methylpropanoate:NAD+ oxidoreductase (EC 1.1.1.31), encoded by SLGD_RS03355.
- NAD + 2-Isopropylmalate -> NADH + CO2 + 4MOP in the cytosol. 3-isopropylmalate dehydrogenase, no gene assigned.

Central Metabolism
- CO2 + H+ + Succinyl-CoA + Reducedferredoxin <-> CoA + 2-Oxoglutarate + Oxidizedferredoxin in the cytosol. 2-oxoglutarate synthase (rev) (EC 1.2.7.3), encoded by SLGD_RS07830 or SLGD_RS07825.

Carbon fixation pathways in prokaryotes
- Fumarate + FADH2 -> FAD + Succinate + H+ in the cytosol. Succinate:(acceptor) oxidoreductase (EC 1.3.99.1), encoded by SLGD_RS08490 and SLGD_RS08485 and SLGD_RS08480.

superpathway of cytosolic glycolysis (plants), pyruvate dehydrogenase and TCA cycle
- NAD + CoA + 2-Oxoglutarate <-> NADH + CO2 + Succinyl-CoA in the cytosol. 2-Oxoglutarate dehydrogenase complex (EC 1.2.1.M9, 1.2.4.2, 1.8.1.4), encoded by SLGD_RS07340 or SLGD_RS07335.

Channel-type facilitator
- H+ [extracellular space] + K+ [cytosol] <-> H+ [cytosol] + K+ [extracellular space]. potassium transport out via proton antiport (EC 2.A.37.-.-), encoded by SLGD_RS08755.

Styrene degradation
- H2O + Acrylamide -> NH3 + Acrylate in the cytosol. AMID5 (EC 3.5.1.4), encoded by SLGD_RS04800.

Nucleotide Metabolism
- AMP + Triphosphate <-> ADP + PPi in the cytosol. adenylate kinase (Inorganic triphosphate), encoded by SLGD_RS03850.

arsenic detoxification (mammals)
- Arsenite [cytosol] <-> Arsenite [extracellular space]. arsenite transporter via uniport, encoded by SLGD_RS00850.

superpathway of histidine, purine, and pyrimidine biosynthesis
- S-Dihydroorotate + Ubiquinone-8 -> Orotate + Ubiquinol-8 in the cytosol. (S)-dihydroorotate:quinone oxidoreductase (EC 1.3.3.1, 1.3.5.2), encoded by SLGD_RS01960.

Tryptophan metabolism
- H2O + Indole-3-acetamide -> NH3 + Indoleacetate in the cytosol. Indole-3-acetamide amidohydrolase (EC 3.5.1.4), encoded by SLGD_RS04800.

sedoheptulose bisphosphate bypass
- ATP + Sedoheptulose7-phosphate <-> ADP + H+ + Sedoheptulose 1,7-bisphosphate in the cytosol. ATP:Sedoheptulose 7-phosphate 1-phosphotransferase (EC 2.7.1.11), encoded by SLGD_RS06000.

pyruvate fermentation to ethanol II
- Pyruvate + H+ <-> CO2 + Acetaldehyde in the cytosol. pyruvate carboxy-lyase (acetaldehyde-forming) (EC 4.1.1.1), encoded by SLGD_RS00995.

pentose phosphate pathway (oxidative branch) I
- NADP + D-glucose-6-phosphate <-> NADPH + H+ + 6-phospho-D-glucono-1-5-lactone in the cytosol. D-glucose-6-phosphate:NADP+ 1-oxidoreductase (EC 1.1.1.363, 1.1.1.49), encoded by SLGD_RS06860.

Fatty acid activation
- ATP + CoA + octadecenoate <-> PPi + AMP + Octadecenoyl-CoA in the cytosol. fatty-acid--CoA ligase (octadecenoate), encoded by SLGD_RS08155 and SLGD_RS00175.

Fatty acid synthesis
- 6 H2O + 13 NADP + 8 CoA + 7 CO2 + hexadecenoate -> 13 NADPH + Acetyl-CoA + 19 H+ + 7 Malonyl-CoA in the cytosol. b-ketoacyl synthetase (n-C16:1), no gene assigned.

trehalose biosynthesis I
- UDP + Trehalose 6-phosphate -> UDP-glucose + D-glucose-6-phosphate in the cytosol. UDPglucose:D-glucose-6-phosphate 1-alpha-D-glucosyltransferase (EC 2.4.1.15), no gene assigned.

L-lysine biosynthesis I
- Pyruvate + L-Aspartate4-semialdehyde -> 2 H2O + H+ + Dihydrodipicolinate in the cytosol. L-Aspartate-4-semialdehyde hydro-lyase (adding pyruvate and cyclizing) (EC 4.2.1.52), no gene assigned.

Fatty Acid Metabolism
- 7 NADH + PPi + AMP + 8 Acetyl-CoA + 2 H+ + 6 FADH2 -> 7 H2O + ATP + 7 NAD + 8 CoA + 6 FAD + hexadecenoate in the cytosol. Fatty acid oxidation (n-C16:1), no gene assigned.